One subsystem of Lactobacillus brevis strain G430 (Tjmoutinho/Lactobacillus), a genome-scale metabolic model of Levilactobacillus brevis: 10 reactions and 5 genes.
The model file names no subsystems; reactions are grouped by the subsystem or pathway that their identifiers have in BiGG, VMH, KEGG or MetaCyc, so a group may be only a fragment of its pathway.

1. ATP:pantothenate 4'-phosphotransferase, EC 2.7.1.33
   ATP + PAN <=> ADP + H+ + 4-phosphopantothenate  (cytosol)
   Genes: 1580_._129_._peg_._1967 or 1580_._129_._peg_._1967

2. (R)-4'-Phosphopantothenate:L-cysteine ligase, EC 6.3.2.5
   CTP + L-Cysteine + 4-phosphopantothenate => PPi + CMP + 2 H+ + (R)-4'-Phosphopantothenoyl-L-cysteine  (cytosol)
   Genes: 1580_._129_._peg_._2365

3. ATP:pantothenate 4'-phosphotransferase, EC 2.7.1.33
   ATP + N-Pantothenoylcysteine <=> ADP + H+ + (R)-4'-Phosphopantothenoyl-L-cysteine  (cytosol)
   Genes: 1580_._129_._peg_._1967

4. N-[(R)-4'-Phosphopantothenoyl]-L-cysteine carboxy-lyase, EC 4.1.1.36
   H+ + (R)-4'-Phosphopantothenoyl-L-cysteine => CO2 + Phosphopantetheine  (cytosol)
   Genes: 1580_._129_._peg_._2365 and 1580_._129_._peg_._2365

5. ATP:pantetheine-4'-phosphate adenylyltransferase, EC 2.7.7.3
   ATP + Phosphopantetheine <=> PPi + Dephospho-CoA  (cytosol)
   Genes: 1580_._129_._peg_._3

6. ATP:dephospho-CoA 3'-phosphotransferase, EC 2.7.1.24
   ATP + Dephospho-CoA => ADP + CoA + H+  (cytosol)
   Genes: 1580_._129_._peg_._2508

7. ATP:pantothenate 4'-phosphotransferase, EC 2.7.1.33, 2.7.1.34
   ATP + Pantetheine <=> ADP + H+ + Phosphopantetheine  (cytosol)
   Genes: 1580_._129_._peg_._1967

8. [Acyl-carrier-protein] 4'-pantetheine-phosphohydrolase, EC 3.1.4.14
   2 H+ + Phosphopantetheine + apo-ACP => H2O + ACP  (cytosol)

9. (R)-4'-Phosphopantothenate:L-cysteine ligase, EC 6.3.2.5, 6.3.2.51
   ATP + L-Cysteine + 4-phosphopantothenate => PPi + AMP + 2 H+ + (R)-4'-Phosphopantothenoyl-L-cysteine  (cytosol)
   Genes: 1580_._129_._peg_._2365

10. (R)-Pantoate:NADP+ 2-oxidoreductase, EC 1.1.1.169
   NADP + Pantoate <=> NADPH + H+ + 2-Dehydropantoate  (cytosol)
   Genes: 1580_._129_._peg_._820 or 1580_._129_._peg_._820

Subsystem: Pantothenate and CoA biosynthesis